# Ether lipid metabolism - Burkholderia sp. THE68
KEGG pathway burt00565
Organism: Burkholderia sp. THE68 (Prokaryotes > Bacteria > Betaproteobacteria > Burkholderia)
The steps and any description are KEGG's general ones. This genome's genes are matched to them by orthology.
Only part of this genome's gene assignments is listed here.
Class: Metabolism > Lipid metabolism

## Reactions
O-1-Alk-1-enyl-2-acyl-sn-glycero-3-phosphoethanolamine => 2-Acyl-1-(1-alkenyl)-sn-glycero-3-phosphate. O-1-Alk-1-enyl-2-acyl-sn-glycero-3-phosphoethanolamine + H2O <=> 2-Acyl-1-(1-alkenyl)-sn-glycero-3-phosphate + Ethanolamine (R07385, EC 3.1.4.4). Catalysed by phospholipase D1/2: BTHE68_37330.
